Lipopolysaccharide biosynthesis in [Clostridium] saccharolyticum WM1
Subsystem of . (ModelSEED/MicrobiomeNotebooks), a genome-scale metabolic model of [Clostridium] saccharolyticum WM1. It holds 6 reactions and 9 genes.
The model file names no subsystems; reactions are grouped by the subsystem or pathway that their identifiers have in BiGG, VMH, KEGG or MetaCyc, so a group may be only a fragment of its pathway.

1. D-glycero-beta-D-manno-heptose 1,7-bisphosphate 7-phosphohydrolase (rxn03919_c0), EC 3.1.3.82
   H2O + D-Glycero-D-manno-heptose1-7-bisphosphate -> Phosphate + D-Glycero-D-manno-heptose1-phosphate  (cytosol)
   Genes: CNGHJF_17605 or CNGHJF_19175

2. D-glycero-beta-D-manno-heptose-7-phosphate aldose-ketose-isomerase (rxn03917_c0), EC 5.3.1.28
   Sedoheptulose7-phosphate <-> D-Glycero-D-manno-heptose7-phosphate  (cytosol)
   Genes: CNGHJF_19170

3. (R)-3-Hydroxytetradecanoly-[acyl-carrier-protein]:UDP-N-acetyl-glucosamine 3-O-(3-hydroxytetradecanoyl)transferase (rxn06729_c0), EC 2.3.1.129
   UDP-N-acetylglucosamine + H+ + HMA -> UDP-3-O-(beta-hydroxymyristoyl)-N-acetylglucosamine + ACP  (cytosol)
   Genes: CNGHJF_00210 or CNGHJF_09790 or CNGHJF_13315

4. GTP:D-glycero-alpha-D-manno-heptose 1-phosphate guanylyltransferase (rxn16614_c0), EC 2.7.7.71
   GTP + 1-O-phosphonato-D-glycero-alpha-D-manno-heptopyranose <-> PPi + GDP-D-alpha-D-heptose  (cytosol)
   Genes: CNGHJF_19185

5. D-glycero-alpha-D-manno-heptose 7-phosphate aldose-ketose-isomerase (rxn16611_c0), EC 5.3.1.28
   Sedoheptulose7-phosphate <-> (5R)-5-[(1R)-1-hydroxy-2-(phosphonatooxy)ethyl]-alpha-D-lyxopyranose  (cytosol)
   Genes: CNGHJF_19170

6. ATP:D-glycero-alpha-D-manno-heptose 7-phosphate 1-phosphotransferase (rxn16612_c0), EC 2.7.1.168
   ATP + (5R)-5-[(1R)-1-hydroxy-2-(phosphonatooxy)ethyl]-alpha-D-lyxopyranose <-> ADP + H+ + (5R)-5-[(1R)-1-hydroxy-2-(phosphonatooxy)ethyl]-1-O-phosphonato-alpha-D-lyxopyranose  (cytosol)
   Genes: CNGHJF_17590 or CNGHJF_19180